Rectum.out.p_ctg.gfa.seq.fa.len.circular.fa.122 (ParkinsonLab/ChickenGIT_modeling): L-tryptophan degradation V (side chain pathway)
Organism: an organism or community that the file does not name
46 reactions and 4 genes.

1. Ethanol:NAD+ oxidoreductase (rxn00543_c0), EC 1.1.1.1
   NAD + Ethanol ⇌ H+ + NADH + Acetaldehyde  (cytosol)
   Genes: Rectum_out_p_ctg_gfa_seq_fa_len_circular_203607_206210
   KEGG R00754; MetaNetX MNXR95725

2. Acetaldehyde:NAD+ oxidoreductase (rxn00506_c0), EC 1.2.1.3, 1.1.1.70
   H2O + NAD + Acetaldehyde → 2 H+ + NADH + Acetate  (cytosol)
   Genes: Rectum_out_p_ctg_gfa_seq_fa_len_circular_1019303_1017888
   KEGG R00710; MetaNetX MNXR95749

3. Acetaldehyde:NADP+ oxidoreductase (rxn00507_c0), EC 1.2.1.5
   H2O + Acetaldehyde + NADP → 2 H+ + Acetate + NADPH  (cytosol)
   Genes: Rectum_out_p_ctg_gfa_seq_fa_len_circular_1019303_1017888
   KEGG R00711; MetaNetX MNXR95750

4. 3-aminopropanal:NAD+ oxidoreductase (rxn00653_c0), EC 1.2.1.19, 1.5.1.35
   2 H+ + NADH + beta-Alanine ⇌ H2O + NAD + 3-Aminopropanal  (cytosol)
   Genes: Rectum_out_p_ctg_gfa_seq_fa_len_circular_1019303_1017876
   KEGG R00904; MetaNetX MNXR95748

5. Glycerol:NAD+ oxidoreductase (rxn00763_c0), EC 1.1.1.1
   NAD + Glycerol ⇌ H+ + NADH + D-Glyceraldehyde  (cytosol)
   Genes: Rectum_out_p_ctg_gfa_seq_fa_len_circular_203607_206210
   KEGG R01036; MetaNetX MNXR95709

6. Retinol:NAD+ oxidoreductase (rxn01530_c0), EC 1.1.1.1
   NAD + Retinol ⇌ H+ + NADH + Retinal  (cytosol)
   Genes: Rectum_out_p_ctg_gfa_seq_fa_len_circular_203607_206210
   KEGG R02124; MetaNetX MNXR103439

7. Propane-1,3-diol:NAD+ 1-oxidoreductase (rxn01710_c0), EC 1.1.1.1
   H+ + NADH + Propanal ⇌ NAD + Optal  (cytosol)
   Genes: Rectum_out_p_ctg_gfa_seq_fa_len_circular_1017772_1016630 or Rectum_out_p_ctg_gfa_seq_fa_len_circular_203607_206210
   KEGG R02377; MetaNetX MNXR95727

8. Phenylethylalcohol:NAD+ oxidoreductase (rxn01902_c0), EC 1.1.1.1
   NAD + 2-phenylethanol ⇌ H+ + NADH + alpha-Tolualdehyde  (cytosol)
   Genes: Rectum_out_p_ctg_gfa_seq_fa_len_circular_203607_206210
   KEGG R02611; MetaNetX MNXR95722

9. Phenylacetaldehyde:NAD+ oxidoreductase (rxn01840_c0), EC 1.2.1.5
   H2O + NAD + alpha-Tolualdehyde ⇌ H+ + NADH + PACT  (cytosol)
   Genes: Rectum_out_p_ctg_gfa_seq_fa_len_circular_1019303_1017888
   KEGG R02536; MetaNetX MNXR95743

10. Aldehyde:NADP+ oxidoreductase (rxn01841_c0), EC 1.2.1.5
   H2O + NADP + alpha-Tolualdehyde ⇌ H+ + NADPH + PACT  (cytosol)
   Genes: Rectum_out_p_ctg_gfa_seq_fa_len_circular_1019303_1017888
   KEGG R02537; MetaNetX MNXR95742

11. 3,4-Dihydroxyphenylacetaldehyde:NAD+ oxidoreductase (rxn02364_c0), EC 1.2.1.3, 1.1.1.70
   H2O + NAD + Protocatechuatealdehyde ⇌ 2 H+ + NADH + Homoprotocatechuate  (cytosol)
   Genes: Rectum_out_p_ctg_gfa_seq_fa_len_circular_1019303_1017888
   KEGG R03300; MetaNetX MNXR94831

12. 3,4-Dihydroxyphenylacetaldehyde:NADP+ oxidoreductase (rxn02365_c0), EC 1.2.1.5
   H2O + NADP + Protocatechuatealdehyde ⇌ 2 H+ + NADPH + Homoprotocatechuate  (cytosol)
   Genes: Rectum_out_p_ctg_gfa_seq_fa_len_circular_1019303_1017888
   KEGG R03302; MetaNetX MNXR94839

13. 4-Hydroxyphenylethanol:NAD+ oxidoreductase (rxn02996_c0), EC 1.1.1.1
   NAD + Tyrosol ⇌ H+ + NADH + 4-Hydroxyphenylacetaldehyde  (cytosol)
   Genes: Rectum_out_p_ctg_gfa_seq_fa_len_circular_203607_206210
   KEGG R04304; MetaNetX MNXR108795

14. 4-Hydroxyphenylacetaldehyde:NAD+ oxidoreductase (rxn01943_c0), EC 1.2.1.53
   H2O + NAD + 4-Hydroxyphenylacetaldehyde ⇌ 2 H+ + NADH + 4-Hydroxyphenylacetate  (cytosol)
   Genes: Rectum_out_p_ctg_gfa_seq_fa_len_circular_1019303_1017876
   MetaNetX MNXR95004

15. 4-Hydroxyphenylacetaldehyde:NADP+ oxidoreductase (rxn01944_c0), EC 1.2.1.5
   H2O + NADP + 4-Hydroxyphenylacetaldehyde ⇌ 2 H+ + NADPH + 4-Hydroxyphenylacetate  (cytosol)
   Genes: Rectum_out_p_ctg_gfa_seq_fa_len_circular_1019303_1017888
   MetaNetX MNXR95016

16. rxn03282 (rxn03282_c0), EC 1.1.1.1
   NAD + 5beta-Cholestane-3alpha,7alpha,26-triol ⇌ H+ + NADH + 3alpha,7alpha-Dihydroxy-5beta-cholestan-26-al  (cytosol)
   Genes: Rectum_out_p_ctg_gfa_seq_fa_len_circular_203607_206210
   KEGG R04805; MetaNetX MNXR109129

17. 3,4-Dihydroxyphenylethyleneglycol:NAD+ oxidoreductase (rxn03333_c0), EC 1.1.1.1
   NAD + 3,4-Dihydroxyphenylethyleneglycol ⇌ H+ + NADH + 3,4-Dihydroxymandelaldehyde  (cytosol)
   Genes: Rectum_out_p_ctg_gfa_seq_fa_len_circular_203607_206210
   KEGG R04880; MetaNetX MNXR94833

18. 3,4-Dihydroxymandelaldehyde:NAD+ oxidoreductase (rxn03335_c0), EC 1.2.1.3, 1.1.1.70
   H2O + NAD + 3,4-Dihydroxymandelaldehyde ⇌ 2 H+ + NADH + Dihydroxymandelic acid  (cytosol)
   Genes: Rectum_out_p_ctg_gfa_seq_fa_len_circular_1019303_1017888
   KEGG R04882; MetaNetX MNXR109188

19. 3,4-Dihydroxymandelaldehyde:NADP+ oxidoreductase (rxn03336_c0), EC 1.2.1.5
   H2O + NADP + 3,4-Dihydroxymandelaldehyde ⇌ 2 H+ + NADPH + Dihydroxymandelic acid  (cytosol)
   Genes: Rectum_out_p_ctg_gfa_seq_fa_len_circular_1019303_1017888
   KEGG R04883; MetaNetX MNXR109189

20. 3-Methoxy-4-hydroxyphenylacetaldehyde:NAD+ oxidoreductase (rxn03340_c0), EC 1.2.1.5
   H2O + NAD + 3-Methoxy-4-hydroxyphenylacetaldehyde ⇌ 2 H+ + NADH + Homovanillate  (cytosol)
   Genes: Rectum_out_p_ctg_gfa_seq_fa_len_circular_1019303_1017888
   KEGG R04888; MetaNetX MNXR109194

21. 3-Methoxy-4-hydroxyphenylacetaldehyde:NADP+ oxidoreductase (rxn03341_c0), EC 1.2.1.5
   H2O + NADP + 3-Methoxy-4-hydroxyphenylacetaldehyde ⇌ 2 H+ + NADPH + Homovanillate  (cytosol)
   Genes: Rectum_out_p_ctg_gfa_seq_fa_len_circular_1019303_1017888
   KEGG R04889; MetaNetX MNXR109195

22. 3-Methoxy-4-hydroxyphenylglycolaldehyde:NAD+ oxidoreductase (rxn03343_c0), EC 1.2.1.3, 1.1.1.70
   H2O + NAD + 3-Methoxy-4-hydroxyphenylglycolaldehyde ⇌ 2 H+ + NADH + Vanillylmandelic acid  (cytosol)
   Genes: Rectum_out_p_ctg_gfa_seq_fa_len_circular_1019303_1017888
   KEGG R04891; MetaNetX MNXR109196

23. 3-Methoxy-4-hydroxyphenylglycolaldehyde:NADP+ oxidoreductase (rxn03344_c0), EC 1.2.1.5
   H2O + NADP + 3-Methoxy-4-hydroxyphenylglycolaldehyde ⇌ 2 H+ + NADPH + Vanillylmandelic acid  (cytosol)
   Genes: Rectum_out_p_ctg_gfa_seq_fa_len_circular_1019303_1017888
   KEGG R04892; MetaNetX MNXR109197

24. 3-Methylimidazole acetaldehyde:NAD+ oxidoreductase (rxn03400_c0), EC 1.2.1.5
   H2O + NAD + Methylimidazoleacetaldehyde ⇌ 2 H+ + NADH + Methylimidazoleacetate  (cytosol)
   Genes: Rectum_out_p_ctg_gfa_seq_fa_len_circular_1019303_1017888
   KEGG R04996; MetaNetX MNXR109276

25. 3-Methylbutanol:NAD(P) oxidoreductase (rxn03955_c0), EC 1.1.1.1
   NAD + Isoamyl alcohol ⇌ H+ + NADH + 3-Methylbutanal  (cytosol)
   Genes: Rectum_out_p_ctg_gfa_seq_fa_len_circular_203607_206210
   MetaNetX MNXR95720

26. 1-hydroxymethylnaphthalene:NAD+ oxidoreductase (rxn04726_c0), EC 1.1.1.1
   NAD + 1-Naphthalenemethanol ⇌ H+ + NADH + 1-Naphthaldehyde  (cytosol)
   Genes: Rectum_out_p_ctg_gfa_seq_fa_len_circular_203607_206210
   KEGG R06917; MetaNetX MNXR110642

27. (2-naphthyl)methanol:NAD+ oxidoreductase (rxn04736_c0), EC 1.1.1.1
   NAD + (2-Naphthyl)methanol ⇌ H+ + NADH + 2-Naphthaldehyde  (cytosol)
   Genes: Rectum_out_p_ctg_gfa_seq_fa_len_circular_203607_206210
   KEGG R06927; MetaNetX MNXR110652

28. Chloral:NAD(P)+ oxidoreductase (rxn04907_c0), EC 1.2.1.5
   NAD + Chloral hydrate → 2 H+ + NADH + Trichloroacetate  (cytosol)
   Genes: Rectum_out_p_ctg_gfa_seq_fa_len_circular_1019303_1017888
   KEGG R07104; MetaNetX MNXR110812

29. Trichloroethanol:NAD+ oxidoreductase (rxn04908_c0), EC 1.1.1.1
   H+ + NADH + Chloral hydrate → H2O + NAD + Trichloroethanol  (cytosol)
   Genes: Rectum_out_p_ctg_gfa_seq_fa_len_circular_203607_206210
   KEGG R07105; MetaNetX MNXR110813

30. aldehyde dehydrogenase [NAD(P)+] (rxn08111_c0), EC 1.2.1.5
   H2O + NAD + Butanal → 2 H+ + NADH + Butyrate  (cytosol)
   Genes: Rectum_out_p_ctg_gfa_seq_fa_len_circular_1019303_1017888

31. aldehyde dehydrogenase (indole-3-acetaldehyde, NADP), mitochondrial (rxn09882_c0), EC 1.2.1.5
   H2O + NADP + Indoleacetaldehyde ⇌ 2 H+ + NADPH + Indoleacetate  (cytosol)
   Genes: Rectum_out_p_ctg_gfa_seq_fa_len_circular_1019303_1017888

32. aldehyde dehydrogenase [NAD(P)+] (rxn09956_c0), EC 1.2.1.5
   H2O + NAD + Decanal ⇌ 2 H+ + NADH + Decanoate  (cytosol)
   Genes: Rectum_out_p_ctg_gfa_seq_fa_len_circular_1019303_1017888
   MetaNetX MNXR120268

33. aldehyde dehydrogenase [NAD(P)+] (rxn09958_c0), EC 1.2.1.5
   H2O + NAD + Dodecanal ⇌ 2 H+ + NADH + ddca  (cytosol)
   Genes: Rectum_out_p_ctg_gfa_seq_fa_len_circular_1019303_1017888
   MetaNetX MNXR120269

34. aldehyde dehydrogenase [NAD(P)+] (rxn09960_c0), EC 1.2.1.5
   H2O + NAD + tetradecanal ⇌ 2 H+ + NADH + Myristic acid  (cytosol)
   Genes: Rectum_out_p_ctg_gfa_seq_fa_len_circular_1019303_1017888

35. aldehyde dehydrogenase [NAD(P)+] (rxn09972_c0), EC 1.2.1.5
   H2O + NAD + pentanal ⇌ 2 H+ + NADH + Valerate  (cytosol)
   Genes: Rectum_out_p_ctg_gfa_seq_fa_len_circular_1019303_1017888

36. aldehyde dehydrogenase [NAD(P)+] (rxn09973_c0), EC 1.2.1.5
   H2O + NAD + hexanal ⇌ 2 H+ + NADH + Hexanoate  (cytosol)
   Genes: Rectum_out_p_ctg_gfa_seq_fa_len_circular_1019303_1017888

37. aldehyde dehydrogenase [NAD(P)+] (rxn09974_c0), EC 1.2.1.5
   H2O + NAD + Heptanal ⇌ 2 H+ + NADH + HPA  (cytosol)
   Genes: Rectum_out_p_ctg_gfa_seq_fa_len_circular_1019303_1017888

38. aldehyde dehydrogenase [NAD(P)+] (rxn09977_c0), EC 1.2.1.5
   H2O + NAD + nonanal ⇌ 2 H+ + NADH + Nonanoate  (cytosol)
   Genes: Rectum_out_p_ctg_gfa_seq_fa_len_circular_1019303_1017888

39. alcophosphamide:NAD+ oxidoreductase (rxn11809_c0), EC 1.1.1.1
   H+ + NADH + Aldophosphamide ⇌ NAD + Alcophosphamide  (cytosol)
   Genes: Rectum_out_p_ctg_gfa_seq_fa_len_circular_203607_206210
   KEGG R08281; MetaNetX MNXR111836

40. carboxyphosphamide:NAD+ oxidoreductase (rxn11810_c0), EC 1.2.1.5
   H2O + NAD + Aldophosphamide ⇌ 2 H+ + NADH + Carboxyphosphamide  (cytosol)
   Genes: Rectum_out_p_ctg_gfa_seq_fa_len_circular_1019303_1017888
   KEGG R08282; MetaNetX MNXR111837

41. carboxyphosphamide:NADP+ oxidoreductase (rxn11811_c0), EC 1.2.1.5
   H2O + NADP + Aldophosphamide ⇌ 2 H+ + NADPH + Carboxyphosphamide  (cytosol)
   Genes: Rectum_out_p_ctg_gfa_seq_fa_len_circular_1019303_1017888
   KEGG R08283; MetaNetX MNXR111838

42. 2-phenyl-1,3-propanediol monocarbamate:NAD+ oxidoreductase (rxn11834_c0), EC 1.1.1.1
   NAD + 2-Phenyl-1,3-propanediol monocarbamate ⇌ H+ + NADH + 3-Carbamoyl-2-phenylpropionaldehyde  (cytosol)
   Genes: Rectum_out_p_ctg_gfa_seq_fa_len_circular_203607_206210
   KEGG R08306; MetaNetX MNXR111858

43. 3-carbamoyl-2-phenylpropionaldehyde:NAD+ oxidoreductase (rxn11835_c0), EC 1.2.1.5
   H2O + NAD + 3-Carbamoyl-2-phenylpropionaldehyde ⇌ 2 H+ + NADH + 3-Carbamoyl-2-phenylpropionic acid  (cytosol)
   Genes: Rectum_out_p_ctg_gfa_seq_fa_len_circular_1019303_1017888
   KEGG R08307; MetaNetX MNXR111859

44. 4-hydroxy-5-phenyltetrahydro-1,3-oxazin-2-one:NAD+ oxidoreductase (rxn11838_c0), EC 1.1.1.1
   NAD + 4-Hydroxy-5-phenyltetrahydro-1,3-oxazin-2-one ⇌ H+ + NADH + 5-Phenyl-1,3-oxazinane-2,4-dione  (cytosol)
   Genes: Rectum_out_p_ctg_gfa_seq_fa_len_circular_203607_206210
   KEGG R08310; MetaNetX MNXR111862

45. trans-3-Chloro-2-propene-1-ol:NAD+ oxidoreductase (rxn14054_c0), EC 1.1.1.1
   NAD + trans-3-Chloro-2-propene-1-ol ⇌ H+ + NADH + 3-Chloroallyl aldehyde  (cytosol)
   Genes: Rectum_out_p_ctg_gfa_seq_fa_len_circular_203607_206210
   KEGG R05233; MetaNetX MNXR109409

46. cis-3-Chloro-2-propene-1-ol:NAD+ oxidoreductase (rxn14089_c0), EC 1.1.1.1
   NAD + cis-3-Chloro-2-propene-1-ol ⇌ H+ + NADH + cis-3-Chloroallyl aldehyde  (cytosol)
   Genes: Rectum_out_p_ctg_gfa_seq_fa_len_circular_203607_206210
   KEGG R05234; MetaNetX MNXR109410